# Inositol phosphate metabolism - Staphylococcus aureus subsp. aureus 55/2053
KEGG pathway saua00562
Organism: Staphylococcus aureus subsp. aureus 55/2053 (Prokaryotes > Bacteria > Bacilli > Staphylococcus)
Genes are placed on KEGG's reference pathway by orthology. The organism may not use every step.
Class: Metabolism > Carbohydrate metabolism

Reactions
* 1D-myo-Inositol 3-phosphate => myo-Inositol. 1D-myo-Inositol 3-phosphate + H2O <=> myo-Inositol + Orthophosphate (R01187, EC 3.1.3.25). Catalysed by myo-inositol-1(or 4)-monophosphatase: SAAG_00138, SAAG_02216.
* 1-Phosphatidyl-D-myo-inositol => Inositol 1-phosphate. 1-Phosphatidyl-D-myo-inositol + H2O <=> Inositol 1-phosphate + 1,2-Diacyl-sn-glycerol (R03332, EC 3.1.4.3). Catalysed by phospholipase C: SAAG_02520.
* Inositol 1-phosphate => myo-Inositol. Inositol 1-phosphate + H2O <=> myo-Inositol + Orthophosphate (R01185, EC 3.1.3.25). Catalysed by myo-inositol-1(or 4)-monophosphatase: SAAG_00138, SAAG_02216.
* myo-Inositol 4-phosphate => myo-Inositol. myo-Inositol 4-phosphate + H2O <=> myo-Inositol + Orthophosphate (R01186, EC 3.1.3.25). Catalysed by myo-inositol-1(or 4)-monophosphatase: SAAG_00138, SAAG_02216.
